One subsystem of Path2Models BMID000000140351, a genome-scale metabolic model of Rhodothermus marinus (strain ATCC 43812 / DSM 4252 / R-10): 3 reactions and 2 genes.
The model assigns no subsystems; reactions are grouped by the KEGG pathway of their KEGG reaction, so a group may be only a fragment of its pathway. Arrows are two-way because the pipeline did not curate directions.

- H2O + MNXM9280 ⇌ N-acetyl-D-galactosamine + MNXM9325 in the intracellular. R07809_c (EC 3.2.1.52), encoded by Rmar_2797.
- H2O + MNXM7904 ⇌ N-acetyl-D-galactosamine + MNXM9325 in the intracellular. R07810_c (EC 3.2.1.52), encoded by Rmar_2797.
- H2O + MNXM9339 ⇌ D-glucopyranuronate + MNXM9322 in the intracellular. MNXR17580_i (EC 3.2.1.31), encoded by Rmar_1185.

Genes: Rmar_2797, Rmar_1185

Subsystem: Glycosaminoglycan degradation